# Base excision repair - Aeromonas hydrophila AL06-06
KEGG pathway ahh03410
Organism: Aeromonas hydrophila AL06-06 (Prokaryotes > Bacteria > other Gammaproteobacteria > Aeromonas)
Genes are placed on KEGG's reference pathway by orthology. The organism may not use every step.
Only part of this genome's gene assignments is listed here.
Class: Genetic Information Processing > Replication and repair

Genes
- RY45_15275: exodeoxyribonuclease III [K01142; EC 3.1.11.2]
- RY45_12340: endonuclease IV [K01151; EC 3.1.21.2]
- RY45_00935: DNA-3-methyladenine glycosidase [K01246; EC 3.2.2.20]
- ligA (RY45_06570): NAD-dependent DNA ligase LigA [K01972; EC 6.5.1.2]
- RY45_01260: DNA polymerase I [K02335; EC 2.7.7.7]
- RY45_19585: adenine glycosylase [K03575; EC 3.2.2.31]
- RY45_16210: uracil-DNA glycosylase [K03648; EC 3.2.2.27]
- RY45_01115: formamidopyrimidine-DNA glycosylase [K10563; EC 3.2.2.23, 4.2.99.18]
- RY45_13690: endonuclease III [K10773; EC 3.2.2.-, 4.2.99.18]
- RY45_05725: AraC family transcriptional regulator [K13529; EC 3.2.2.21]
